AGORA2 Klebsiella oxytoca 11492 1: Tryptophan metabolism
Organism: Klebsiella oxytoca 11492 1
10 reactions and 20 genes.
Reactions are grouped by the subsystem they have in other AGORA2 strains.

- 2 Acetyl-CoA <-> Acetoacetyl-CoA + Coenzyme A in the cytoplasm. Acetyl Coenzyme A C-Acetyltransferase (EC 2.3.1.9), encoded by O3W_RS0111405 or O3W_RS0109495 or O3W_RS0124985 or O3W_RS0116020 or O3W_RS0124985 or O3W_RS0116020 or O3W_RS0109495 or O3W_RS0105570 or O3W_RS0111405 or O3W_RS0130105.
- chorismate + L-glutamine -> anthranilate + L-glutamate + proton + Pyruvate in the cytoplasm. anthranilate synthase (EC 4.1.3.27), encoded by 1134455.3.2478_2_5.peg or 1134455.3.2479_1.peg.
- anthranilate + 5-Phospho-alpha-D-ribose 1-diphosphate -> Diphosphate + N-(5-Phospho-D-ribosyl)anthranilate in the cytoplasm. anthranilate phosphoribosyltransferase (EC 2.4.2.18), encoded by 1134455.3.2478_2_5.peg.
- N-(5-Phospho-D-ribosyl)anthranilate <-> 1-(2-Carboxyphenylamino)-1-deoxy-D-ribulose 5-phosphate in the cytoplasm. phosphoribosylanthranilate isomerase (EC 5.3.1.24), encoded by 1134455.3.2477_9_6.peg.
- 1-(2-Carboxyphenylamino)-1-deoxy-D-ribulose 5-phosphate + proton -> C-(3-Indolyl)-glycerol 3-phosphate + Carbon dioxide + Water in the cytoplasm. indole-3-glycerol-phosphate synthase (EC 4.1.1.48), encoded by 1134455.3.2477_9_6.peg.
- C-(3-Indolyl)-glycerol 3-phosphate + L-serine -> Glyceraldehyde 3-phosphate + Water + L-tryptophan in the cytoplasm. tryptophan synthase (indoleglycerol phosphate) (EC 4.2.1.20), encoded by 1134455.3.2475_10.peg or 1134455.3.2476_11.peg or 1134455.3.3217_10.peg or 1134455.3.3218_11.peg.
- C-(3-Indolyl)-glycerol 3-phosphate <-> Glyceraldehyde 3-phosphate + Indole in the cytoplasm. (1S,2R)-1-C-(indol-3-yl)glycerol 3-phosphate (EC 4.2.1.20), encoded by (O3W_RS0116505 or O3W_RS0112620) and (O3W_RS0112625 or O3W_RS0116510).
- Indole + L-serine -> Water + L-tryptophan in the cytoplasm. tryptophan synthase (indole) (EC 4.2.1.122, 4.2.1.20), encoded by (O3W_RS0112620 or O3W_RS0116505) and (O3W_RS0112625 or O3W_RS0116510).
- Water + L-tryptophan -> Indole + Ammonium + Pyruvate in the cytoplasm. Tryptophanase (L-tryptophan) irreversible, encoded by O3W_RS0104665.
- chorismate + Ammonium -> anthranilate + Water + proton + Pyruvate in the cytoplasm. anthranilate synthase 2 (EC 4.1.3.27), encoded by O3W_RS0112640 and O3W_RS0112635.